Pathway: Nucleotide metabolism - Selenomonas timonae
KEGG pathway stim01232
Organism: Selenomonas timonae (Prokaryotes > Bacteria > other Bacillota > Selenomonas)
Derived from the reference map by orthology, which does not show that the pathway is active here.
Only part of this genome's gene assignments is listed here.
Class: Pathway map

Guanine ribonucleotide biosynthesis, IMP => GDP,GTP (module M00050, partly present):
Step 1: IMP => Xanthosine 5'-phosphate. Reaction R01130.
Step 2: Xanthosine 5'-phosphate => GMP. ATP + Xanthosine 5'-phosphate + Ammonia <=> AMP + Diphosphate + GMP (R01230, EC 6.3.5.2). Catalysed by GMP synthase (glutamine-hydrolysing): guaA (H1B31_09005). Alternatively: ATP + Xanthosine 5'-phosphate + L-Glutamine + H2O <=> AMP + Diphosphate + GMP + L-Glutamate (R01231, EC 6.3.5.2). Catalysed by GMP synthase (glutamine-hydrolysing): guaA.
Step 3: GMP <=> GDP. ATP + GMP <=> ADP + GDP (R00332, EC 2.7.4.8). Catalysed by guanylate kinase: gmk (H1B31_05165).
Step 4: GDP <=> GTP. ATP + GDP <=> ADP + GTP (R00330, EC 2.7.4.6). Catalysed by nucleoside-diphosphate kinase: ndk (H1B31_04880).

Deoxyribonucleotide biosynthesis, ADP/GDP/CDP/UDP => dATP/dGTP/dCTP/dUTP (module M00053, partly present):
Step 1: ADP => dADP. Reaction R02017.
Step 2: dADP <=> dATP. ATP + dADP <=> ADP + dATP (R01137, EC 2.7.4.6). Catalysed by nucleoside-diphosphate kinase: ndk.
Step 3: New starting compound: GDP => dGDP. Reaction R02019.
Step 4: dGDP <=> dGTP. ATP + dGDP <=> ADP + dGTP (R01857, EC 2.7.4.6). Catalysed by nucleoside-diphosphate kinase: ndk.
Step 5: New starting compound: CDP => dCDP. Reaction R02024.
Step 6: dCDP <=> dCTP. ATP + dCDP <=> ADP + dCTP (R02326, EC 2.7.4.6). Catalysed by nucleoside-diphosphate kinase: ndk.
Step 7: New starting compound: UDP <=> dUDP. Reaction R02018.
Step 8: dUDP <=> dUTP. ATP + dUDP <=> ADP + dUTP (R02331, EC 2.7.4.6). Catalysed by nucleoside-diphosphate kinase: ndk.

Adenine ribonucleotide degradation, AMP => Urate (module M00958, partly present):
Step 1: AMP => IMP. Reaction R00181.
Step 2: IMP => Inosine. IMP + H2O <=> Inosine + Orthophosphate (R01126, EC 3.1.3.5). Catalysed by 5'/3'-nucleotidase: surE (H1B31_08775).
Step 3: From the substrate of step 1: AMP => Adenosine. AMP + H2O <=> Adenosine + Orthophosphate (R00183, EC 3.1.3.5). Catalysed by 5'/3'-nucleotidase: surE.
Step 4: Adenosine => Inosine. Adenosine + H2O <=> Inosine + Ammonia (R01560, EC 3.5.4.4). Catalysed by purine-nucleoside/S-methyl-5'-thioadenosine phosphorylase / adenosine deaminase: pgeF (H1B31_10920).
Step 5: Inosine <=> Hypoxanthine. Inosine + Orthophosphate <=> Hypoxanthine + alpha-D-Ribose 1-phosphate (R01863, EC 2.4.2.1). Catalysed by purine-nucleoside phosphorylase: deoD (H1B31_00265); purine-nucleoside/S-methyl-5'-thioadenosine phosphorylase / adenosine deaminase: pgeF.
Step 6: Hypoxanthine => Xanthine. Reaction R01768 or R01769.
Step 7: Xanthine => Urate. Reaction R02103 or R02107.

Guanine ribonucleotide degradation, GMP => Urate (module M00959, partly present):
Step 1: GMP => Guanosine. GMP + H2O <=> Guanosine + Orthophosphate (R01227, EC 3.1.3.5). Catalysed by 5'/3'-nucleotidase: surE.
Step 2: Guanosine <=> Guanine. Guanosine + Orthophosphate <=> Guanine + alpha-D-Ribose 1-phosphate (R02147, EC 2.4.2.1). Catalysed by purine-nucleoside phosphorylase: deoD; purine-nucleoside/S-methyl-5'-thioadenosine phosphorylase / adenosine deaminase: pgeF.
Step 3: Guanine => Xanthine. Reaction R01676.
Step 4: Xanthine => Urate. Reaction R02103 or R02107.

Further reactions:
dUMP => dTMP. 5,10-Methylenetetrahydrofolate + dUMP + NADPH + H+ <=> Tetrahydrofolate + dTMP + NADP+ (R06613, EC 2.1.1.148). Catalysed by thymidylate synthase (FAD): thyX (H1B31_06895).
dTDP <=> dTTP. ATP + dTDP <=> ADP + dTTP (R02093, EC 2.7.4.6). Catalysed by nucleoside-diphosphate kinase: ndk.
ADP <=> ATP. ATP + NDP <=> ADP + Nucleoside triphosphate (R00331, EC 2.7.4.6). Catalysed by nucleoside-diphosphate kinase: ndk.
UDP <=> UTP. ATP + UDP <=> ADP + UTP (R00156, EC 2.7.4.6). Catalysed by nucleoside-diphosphate kinase: ndk.
CTP <=> CDP. ATP + CDP <=> ADP + CTP (R00570, EC 2.7.4.6). Catalysed by nucleoside-diphosphate kinase: ndk.
Hypoxanthine => IMP. IMP + Diphosphate <=> Hypoxanthine + 5-Phospho-alpha-D-ribose 1-diphosphate (R01132, EC 2.4.2.8). Catalysed by hypoxanthine phosphoribosyltransferase: hpt (H1B31_10690).
dGMP => Deoxyguanosine. dGMP + H2O <=> Deoxyguanosine + Orthophosphate (R01968, EC 3.1.3.5). Catalysed by 5'/3'-nucleotidase: surE.
Deoxyguanosine <=> Guanine. Deoxyguanosine + Orthophosphate <=> Guanine + 2-Deoxy-D-ribose 1-phosphate (R01969, EC 2.4.2.1). Catalysed by purine-nucleoside phosphorylase: deoD.
Guanine => GMP. GMP + Diphosphate <=> Guanine + 5-Phospho-alpha-D-ribose 1-diphosphate (R01229, EC 2.4.2.8). Catalysed by hypoxanthine phosphoribosyltransferase: hpt.
dGMP <=> dGDP. ATP + dGMP <=> ADP + dGDP (R02090, EC 2.7.4.8). Catalysed by guanylate kinase: gmk.
Uracil => UMP. UMP + Diphosphate <=> Uracil + 5-Phospho-alpha-D-ribose 1-diphosphate (R00966, EC 2.4.2.9). Catalysed by uracil phosphoribosyltransferase: upp (H1B31_10825); pyrimidine operon attenuation protein / uracil phosphoribosyltransferase: pyrR (H1B31_10880).
UMP => Uridine. UMP + H2O <=> Uridine + Orthophosphate (R00963, EC 3.1.3.5). Catalysed by 5'/3'-nucleotidase: surE.
CMP => Cytidine. CMP + H2O <=> Cytidine + Orthophosphate (R00511, EC 3.1.3.5). Catalysed by 5'/3'-nucleotidase: surE.
CMP <=> CDP. ATP + CMP <=> ADP + CDP (R00512, EC 2.7.4.25). Catalysed by CMP/dCMP kinase: H1B31_08455.
dCMP => dUMP. dCMP + H2O <=> dUMP + Ammonia (R01663, EC 3.5.4.12). Catalysed by dCMP deaminase: H1B31_02635.
dUMP => Deoxyuridine. dUMP + H2O <=> Deoxyuridine + Orthophosphate (R02102, EC 3.1.3.5). Catalysed by 5'/3'-nucleotidase: surE.
dCMP => Deoxycytidine. dCMP + H2O <=> Deoxycytidine + Orthophosphate (R01664, EC 3.1.3.5). Catalysed by 5'/3'-nucleotidase: surE.
dCMP <=> dCDP. ATP + dCMP <=> ADP + dCDP (R01665, EC 2.7.4.25). Catalysed by CMP/dCMP kinase: H1B31_08455.
dTMP => Thymidine. dTMP + H2O <=> Thymidine + Orthophosphate (R01569, EC 3.1.3.5). Catalysed by 5'/3'-nucleotidase: surE.
dTTP => dTMP. dTTP + H2O <=> dTMP + Diphosphate (R11323, EC 3.6.1.-). Catalysed by nucleoside triphosphate pyrophosphatase: maf (H1B31_03560).
Adenosine <=> Adenine. Adenosine + Orthophosphate <=> Adenine + alpha-D-Ribose 1-phosphate (R01561, EC 2.4.2.1). Catalysed by purine-nucleoside phosphorylase: deoD; purine-nucleoside/S-methyl-5'-thioadenosine phosphorylase / adenosine deaminase: pgeF.
Xanthine => Xanthosine 5'-phosphate. Xanthosine 5'-phosphate + Diphosphate <=> Xanthine + 5-Phospho-alpha-D-ribose 1-diphosphate (R02142, EC 2.4.2.8). Catalysed by hypoxanthine phosphoribosyltransferase: hpt.
Xanthosine 5'-phosphate => Xanthosine. Xanthosine 5'-phosphate + H2O <=> Xanthosine + Orthophosphate (R02719, EC 3.1.3.5). Catalysed by 5'/3'-nucleotidase: surE.
Xanthosine <=> Xanthine. Xanthosine + Orthophosphate <=> Xanthine + alpha-D-Ribose 1-phosphate (R02297, EC 2.4.2.1). Catalysed by purine-nucleoside phosphorylase: deoD.
UTP => UMP. UTP + H2O <=> UMP + Diphosphate (R00662, EC 3.6.1.-). Catalysed by nucleoside triphosphate pyrophosphatase: maf.
CTP => CMP. CTP + H2O <=> CMP + Diphosphate (R00515, EC 3.6.1.-). Catalysed by nucleoside triphosphate pyrophosphatase: maf.
XTP => Xanthosine 5'-phosphate. XTP + H2O <=> Xanthosine 5'-phosphate + Diphosphate (R02720, EC 3.6.1.66). Catalysed by XTP/dITP diphosphohydrolase: rdgB (H1B31_06575).
dIDP <=> dITP. ATP + dIDP <=> ADP + dITP (R03530, EC 2.7.4.6). Catalysed by nucleoside-diphosphate kinase: ndk.
dITP => 2'-Deoxyinosine 5'-phosphate. dITP + H2O <=> 2'-Deoxyinosine 5'-phosphate + Diphosphate (R03531, EC 3.6.1.66). Catalysed by XTP/dITP diphosphohydrolase: rdgB.
2'-Deoxyinosine 5'-phosphate => Deoxyinosine. 2'-Deoxyinosine 5'-phosphate + H2O <=> Deoxyinosine + Orthophosphate (R12958, EC 3.1.3.5). Catalysed by 5'/3'-nucleotidase: surE.
Deoxyinosine <=> Hypoxanthine. Deoxyinosine + Orthophosphate <=> Hypoxanthine + 2-Deoxy-D-ribose 1-phosphate (R02748, EC 2.4.2.1). Catalysed by purine-nucleoside phosphorylase: deoD.
IDP <=> ITP. ATP + IDP <=> ADP + ITP (R00722, EC 2.7.4.6). Catalysed by nucleoside-diphosphate kinase: ndk.
dAMP => Deoxyadenosine. dAMP + H2O <=> Deoxyadenosine + Orthophosphate (R02088, EC 3.1.3.5). Catalysed by 5'/3'-nucleotidase: surE.
Deoxyadenosine <=> Adenine. Deoxyadenosine + Orthophosphate <=> Adenine + 2-Deoxy-D-ribose 1-phosphate (R02557, EC 2.4.2.1). Catalysed by purine-nucleoside phosphorylase: deoD.

Modules complete in this genome:
Adenine ribonucleotide biosynthesis, IMP => ADP,ATP (M00049)
